Riboflavin metabolism in Fusobacterium varium ATCC 27725
Subsystem of 469618.10 (emmamglass/ProbioticsAndWomensHealth), a genome-scale metabolic model of Fusobacterium varium ATCC 27725. It holds 10 reactions and 14 genes.
The model file names no subsystems; reactions are grouped by the subsystem or pathway that their identifiers have in BiGG, VMH, KEGG or MetaCyc, so a group may be only a fragment of its pathway.
Identifiers like vig:BKP57_17365 are KEGG genes, often of other species, which seem to stand in for this genome's matching genes.

reaction | equation | compartment | EC | gene rule | PMID
rxn31834_c: 5-amino-6-(5-phosphoribitylamino)uracil phosphatase | 5-Amino-6--5-phosphoribitylaminouracil + H2O => 4--1-D-Ribitylamino-5-aminouracil + Phosphate | cytosol | 3.1.3.-, 3.1.3.104 | vig:BKP57_17365 or fpd:CTM68_09610 or rter:IDM49_00360 or bcoh:BC6307_04420 or erm:EYR00_04730 or fpei:C4N17_02790 or bco:Bcell_4192 | -
rxn32021_c: 5-amino-6-(D-ribitylamino)uracil butanedionetransferase | 3-4-dihydroxy-2-butanone4-phosphate + 4--1-D-Ribitylamino-5-aminouracil => 2 H2O + Phosphate + H+ + 6-7-Dimethyl-8--1-D-ribityllumazine | cytosol | 2.5.1.78 | ful:C4N20_08620 | -
rxn32591_c: 6,7-Dimethyl-8-(1-D-ribityl)lumazine:6,7-dimethyl-8-(1-D-ribityl) | 2 6-7-Dimethyl-8--1-D-ribityllumazine + H+ => Riboflavin + 4--1-D-Ribitylamino-5-aminouracil | cytosol | 2.5.1.9 | fva:FV113G1_30510 | -
rxn32424_c: ATP:riboflavin 5'-phosphotransferase | Riboflavin + ATP <=> ADP + FMN | cytosol | 2.7.1.26 | leq:BCB68_08920 or sbr:SY1_23010 or ful:C4N20_13195 | -
rxn33129_c: ATP:FMN adenylyltransferase | ATP + FMN => PPi + FAD | cytosol | 2.7.7.2 | leq:BCB68_08920 or sbr:SY1_23010 or ful:C4N20_13195 | -
rxn38689_c: Fmn Hydrolase | H2O + FMN => Phosphate + H+ + Riboflavin | cytosol | 3.1.3.-, 3.1.3.102, 3.1.3.2 | erm:EYR00_04730 | -
rxn33143_c: 5-Amino-6-(5-Phosphoribitylamino)Uracil:Nadp+ 1'-Oxidoreductase | NADP + 5-Amino-6--5-phosphoribitylaminouracil <=> NADPH + H+ + 5-Amino-6--5-phosphoribosylaminouracil | cytosol | 1.1.1.193 | fva:FV113G1_30520 | -
rxn32814_c: 3,4-Dihydroxy-2-butanone 4-phosphate synthase | D-Ribulose5-phosphate => Formate + H+ + 3-4-dihydroxy-2-butanone4-phosphate | cytosol | 4.1.99.12 | ful:C4N20_08635 | -
rxn32287_c: GTP 7,8-8,9-dihydrolase (diphosphate-forming) | 3 H2O + GTP => PPi + Formate + 3 H+ + 2,5-Diamino-6-(5'-phosphoribosylamino)-4-pyrimidineone | cytosol | 3.5.4.25 | ful:C4N20_08635 | -
rxn32932_c: 2,5-Diamino-6-hydroxy-4-(5-phosphoribosylamino)-pyrimidine 2-aminohydrolase | 2,5-Diamino-6-(5'-phosphoribosylamino)-4-pyrimidineone + H2O + H+ => 5-Amino-6--5-phosphoribosylaminouracil + NH3 | cytosol | 3.5.4.26 | fva:FV113G1_30520 | -

Genes: vig:BKP57_17365, fpd:CTM68_09610, rter:IDM49_00360, bcoh:BC6307_04420, erm:EYR00_04730, fpei:C4N17_02790, bco:Bcell_4192, leq:BCB68_08920, sbr:SY1_23010, ful:C4N20_13195, fva:FV113G1_30510, ful:C4N20_08620, fva:FV113G1_30520, ful:C4N20_08635